One subsystem of Lactobacillus salivarius strain 609_LSAL (Tjmoutinho/Lactobacillus), a genome-scale metabolic model of Ligilactobacillus salivarius: 4 reactions and 5 genes.
The model file names no subsystems; reactions are grouped by the subsystem or pathway that their identifiers have in BiGG, VMH, KEGG or MetaCyc, so a group may be only a fragment of its pathway.

reaction | equation | compartment | EC | gene rule | PMID
glycerol:NAD+ 2-oxidoreductase | NAD + Glycerol <=> NADH + H+ + Glycerone | cytosol | 1.1.1.6 | 1624_._26_._peg_._1202 or 1624_._26_._peg_._1202 | -
ATP:glycerone phosphotransferase | ATP + Glycerone <=> ADP + H+ + Glycerone-phosphate | cytosol | 2.7.1.29 | 1624_._26_._peg_._1691 | -
ATP:glycerol 3-phosphotransferase | ATP + Glycerol <=> ADP + H+ + Glycerol-3-phosphate | cytosol | 2.7.1.30 | 1624_._26_._peg_._1786 | -
Glycerol:NAD+ oxidoreductase | NAD + Glycerol <=> NADH + H+ + D-Glyceraldehyde | cytosol | 1.1.1.-, 1.1.1.1, 1.1.1.21 | 1624_._26_._peg_._1005 or 1624_._26_._peg_._940 | -

Genes: 1624_._26_._peg_._1202, 1624_._26_._peg_._1786, 1624_._26_._peg_._1005, 1624_._26_._peg_._940, 1624_._26_._peg_._1691

Subsystem: Glycerolipid metabolism